Transport, extracellular in Blautia gnavus ERR2221233 (part 1 of 2)
Subsystem of AGORA2 Blautia gnavus ERR2221233, a genome-scale metabolic model of Blautia gnavus ERR2221233, version 2.01. It holds 136 reactions and 133 genes.

- 4-Aminobenzoate [extracellular space] + H+ [extracellular space] => 4-Aminobenzoate [cytosol] + H+ [cytosol]. 4-aminobenzoic acid transport via proton symport, no gene assigned.
- Acetaldehyde [extracellular space] <=> Acetaldehyde [cytosol]. Acetaldehyde Reversible Transport, no gene assigned.
- N-acetyl-D-galactosamine [extracellular space] + H+ [extracellular space] <=> N-acetyl-D-galactosamine [cytosol] + H+ [cytosol]. N-acetylgalactosamine reversible transport via proton symport, no gene assigned.
- N-acetyl-D-glucosamine [extracellular space] + H+ [extracellular space] => N-acetyl-D-glucosamine [cytosol] + H+ [cytosol]. N-acetylglucosamine transport via proton symport irreversible, no gene assigned.
- N-acetyl-D-glucosamine [extracellular space] + Phosphoenolpyruvate [cytosol] => N-acetyl-D-glucosamine 6-phosphate(2-) [cytosol] + Pyruvate [cytosol]. N-Acetyl-D-glucosamine transport via PEP:Pyr PTS (EC 2.7.1.69), encoded by ERR2221233.contigs.RAST.CDS.2928 and ERR2221233.contigs.RAST.CDS.1963 and ERR2221233.contigs.RAST.CDS.2928 and (ERR2221233.contigs.RAST.CDS.1963 or ERR2221233.contigs.RAST.CDS.1502).
- N-acetylneuraminate [extracellular space] + ATP [cytosol] + H2O [cytosol] => N-acetylneuraminate [cytosol] + ADP [cytosol] + H+ [cytosol] + phosphate [cytosol]. N-acetylneuraminic acid uptake via ABC transporter, no gene assigned.
- Acetate [extracellular space] <=> Acetate [cytosol]. acetate transporter, no gene assigned.
- Adenine [extracellular space] + H+ [extracellular space] => Adenine [cytosol] + H+ [cytosol]. adenine transport in via proton symport, no gene assigned.
- Adenosylcobalamin [extracellular space] + ATP [cytosol] + H2O [cytosol] => Adenosylcobalamin [cytosol] + ADP [cytosol] + H+ [cytosol] + phosphate [cytosol]. Adenosylcobalamin transport via ABC system, encoded by ERR2221233.contigs.RAST.CDS.3115 and unknown genes.
- L-alanyl-L-aspartate [extracellular space] + ATP [cytosol] + H2O [cytosol] => ADP [cytosol] + L-alanyl-L-aspartate [cytosol] + H+ [cytosol] + phosphate [cytosol]. L-alanyl-L-aspartate transport via ABC system, encoded by ERR2221233.contigs.RAST.CDS.2535 or (ERR2221233.contigs.RAST.CDS.2665 or ERR2221233.contigs.RAST.CDS.2533) or (ERR2221233.contigs.RAST.CDS.2534 or ERR2221233.contigs.RAST.CDS.2666) or (ERR2221233.contigs.RAST.CDS.2531 or ERR2221233.contigs.RAST.CDS.2667).
- L-alanyl-L-glutamine [extracellular space] + ATP [cytosol] + H2O [cytosol] => ADP [cytosol] + L-alanyl-L-glutamine [cytosol] + H+ [cytosol] + phosphate [cytosol]. L-alanyl-L-glutamine transport via ABC system, encoded by ERR2221233.contigs.RAST.CDS.2535 or (ERR2221233.contigs.RAST.CDS.2665 or ERR2221233.contigs.RAST.CDS.2533) or (ERR2221233.contigs.RAST.CDS.2534 or ERR2221233.contigs.RAST.CDS.2666) or (ERR2221233.contigs.RAST.CDS.2531 or ERR2221233.contigs.RAST.CDS.2667).
- L-alanyl-L-glutamate [extracellular space] + ATP [cytosol] + H2O [cytosol] => ADP [cytosol] + L-alanyl-L-glutamate [cytosol] + H+ [cytosol] + phosphate [cytosol]. L-alanyl-L-glutamate transport via ABC system, encoded by ERR2221233.contigs.RAST.CDS.2535 or (ERR2221233.contigs.RAST.CDS.2533 or ERR2221233.contigs.RAST.CDS.2665) or (ERR2221233.contigs.RAST.CDS.2534 or ERR2221233.contigs.RAST.CDS.2666) or (ERR2221233.contigs.RAST.CDS.2667 or ERR2221233.contigs.RAST.CDS.2531).
- L-alanylglycine [extracellular space] + ATP [cytosol] + H2O [cytosol] => ADP [cytosol] + L-alanylglycine [cytosol] + H+ [cytosol] + phosphate [cytosol]. L-alanylglycine transport via ABC system, encoded by ERR2221233.contigs.RAST.CDS.2535 or (ERR2221233.contigs.RAST.CDS.2665 or ERR2221233.contigs.RAST.CDS.2533) or (ERR2221233.contigs.RAST.CDS.2666 or ERR2221233.contigs.RAST.CDS.2534) or (ERR2221233.contigs.RAST.CDS.2667 or ERR2221233.contigs.RAST.CDS.2531).
- L-alanyl-L-histidine [extracellular space] + ATP [cytosol] + H2O [cytosol] => ADP [cytosol] + L-alanyl-L-histidine [cytosol] + H+ [cytosol] + phosphate [cytosol]. L-alanyl-L-histidine transport via ABC system, encoded by ERR2221233.contigs.RAST.CDS.2535 or (ERR2221233.contigs.RAST.CDS.2665 or ERR2221233.contigs.RAST.CDS.2533) or (ERR2221233.contigs.RAST.CDS.2534 or ERR2221233.contigs.RAST.CDS.2666) or (ERR2221233.contigs.RAST.CDS.2531 or ERR2221233.contigs.RAST.CDS.2667).
- L-alanyl-L-leucine [extracellular space] + ATP [cytosol] + H2O [cytosol] => ADP [cytosol] + L-alanyl-L-leucine [cytosol] + H+ [cytosol] + phosphate [cytosol]. L-alanyl-L-leucine transport via ABC system, encoded by ERR2221233.contigs.RAST.CDS.2535 or (ERR2221233.contigs.RAST.CDS.2665 or ERR2221233.contigs.RAST.CDS.2533) or (ERR2221233.contigs.RAST.CDS.2534 or ERR2221233.contigs.RAST.CDS.2666) or (ERR2221233.contigs.RAST.CDS.2667 or ERR2221233.contigs.RAST.CDS.2531).
- L-alanyl-L-threonine [extracellular space] + ATP [cytosol] + H2O [cytosol] => ADP [cytosol] + L-alanyl-L-threonine [cytosol] + H+ [cytosol] + phosphate [cytosol]. L-alanyl-L-threonine transport via ABC system, encoded by ERR2221233.contigs.RAST.CDS.2535 or (ERR2221233.contigs.RAST.CDS.2533 or ERR2221233.contigs.RAST.CDS.2665) or (ERR2221233.contigs.RAST.CDS.2666 or ERR2221233.contigs.RAST.CDS.2534) or (ERR2221233.contigs.RAST.CDS.2531 or ERR2221233.contigs.RAST.CDS.2667).
- L-alanine [extracellular space] + H+ [extracellular space] <=> L-alanine [cytosol] + H+ [cytosol]. L-Alanine Reversible Transport via Proton Symport, no gene assigned.
- L-alanine [extracellular space] + Sodium [extracellular space] <=> L-alanine [cytosol] + Sodium [cytosol]. Alanine-Sodium symporter, encoded by ERR2221233.contigs.RAST.CDS.2156.
- Arbutin [extracellular space] + Phosphoenolpyruvate [cytosol] => Arbutin 6-phosphate [cytosol] + Pyruvate [cytosol]. arbutin transport via PEP:Pyr PTS, encoded by (ERR2221233.contigs.RAST.CDS.1502 or ERR2221233.contigs.RAST.CDS.1963) and ERR2221233.contigs.RAST.CDS.1963 and (ERR2221233.contigs.RAST.CDS.2057 or ERR2221233.contigs.RAST.CDS.3044 or ERR2221233.contigs.RAST.CDS.694 or ERR2221233.contigs.RAST.CDS.2466 or ERR2221233.contigs.RAST.CDS.1511 or ERR2221233.contigs.RAST.CDS.3045 or ERR2221233.contigs.RAST.CDS.2146 or ERR2221233.contigs.RAST.CDS.2159) and (ERR2221233.contigs.RAST.CDS.2159 or ERR2221233.contigs.RAST.CDS.3045 or ERR2221233.contigs.RAST.CDS.2146 or ERR2221233.contigs.RAST.CDS.2466 or ERR2221233.contigs.RAST.CDS.1511 or ERR2221233.contigs.RAST.CDS.694 or ERR2221233.contigs.RAST.CDS.3044 or ERR2221233.contigs.RAST.CDS.2057) and (ERR2221233.contigs.RAST.CDS.3045 or ERR2221233.contigs.RAST.CDS.2146 or ERR2221233.contigs.RAST.CDS.2466 or ERR2221233.contigs.RAST.CDS.1511 or ERR2221233.contigs.RAST.CDS.2159 or ERR2221233.contigs.RAST.CDS.2057 or ERR2221233.contigs.RAST.CDS.694 or ERR2221233.contigs.RAST.CDS.3044).
- L-arabinose [extracellular space] + ATP [cytosol] + H2O [cytosol] => ADP [cytosol] + L-arabinose [cytosol] + H+ [cytosol] + phosphate [cytosol]. L-arabinose transport via ABC system (EC 3.6.3.17), encoded by ((ERR2221233.contigs.RAST.CDS.1892 or ERR2221233.contigs.RAST.CDS.597 or ERR2221233.contigs.RAST.CDS.1764 or ERR2221233.contigs.RAST.CDS.1146) and (ERR2221233.contigs.RAST.CDS.598 or ERR2221233.contigs.RAST.CDS.1145 or ERR2221233.contigs.RAST.CDS.1891) and (ERR2221233.contigs.RAST.CDS.1122 or ERR2221233.contigs.RAST.CDS.1144 or ERR2221233.contigs.RAST.CDS.1890)) or (ERR2221233.contigs.RAST.CDS.2916 or ERR2221233.contigs.RAST.CDS.1415 or ERR2221233.contigs.RAST.CDS.1410).
- L-arginine [extracellular space] + H+ [extracellular space] <=> L-arginine [cytosol] + H+ [cytosol]. L-arganine reversible transport via proton symport, no gene assigned.
- L-asparagine [extracellular space] + H+ [extracellular space] <=> L-asparagine [cytosol] + H+ [cytosol]. L-asparagine reversible transport via proton symport, no gene assigned.
- L-aspartate [extracellular space] + H+ [extracellular space] <=> L-aspartate [cytosol] + H+ [cytosol]. L-aspartate reversible transport via proton symport, no gene assigned.
- ATP [cytosol] + Biotin [extracellular space] + H2O [cytosol] => ADP [cytosol] + Biotin [cytosol] + H+ [cytosol] + phosphate [cytosol]. Biotin transport via ABC system, encoded by ERR2221233.contigs.RAST.CDS.1049.
- calcium(2+) [extracellular space] + H+ [cytosol] => calcium(2+) [cytosol] + H+ [extracellular space]. Calcium transport via proton antiport, irreversible, no gene assigned.
- ATP [cytosol] + Cob(I)alamin [extracellular space] + H2O [cytosol] => ADP [cytosol] + Cob(I)alamin [cytosol] + H+ [cytosol] + phosphate [cytosol]. Cob(1)alamin transport via ABC system (EC 3.6.3.33), encoded by unknown genes and ERR2221233.contigs.RAST.CDS.3115 and unknown gene.
- ATP [cytosol] + Cob(II)alamin [extracellular space] + H2O [cytosol] => ADP [cytosol] + Cob(II)alamin [cytosol] + H+ [cytosol] + phosphate [cytosol]. Cob(II)alamin transport via ABC system, encoded by ERR2221233.contigs.RAST.CDS.3115 and unknown genes.
- ATP [cytosol] + Cadmium [cytosol] + H2O [cytosol] => ADP [cytosol] + Cadmium [extracellular space] + H+ [cytosol] + phosphate [cytosol]. cadmium transport out via ABC system (EC 3.6.3.3, 3.6.3.46), encoded by ERR2221233.contigs.RAST.CDS.899 or ERR2221233.contigs.RAST.CDS.901 or ERR2221233.contigs.RAST.CDS.1856 or ERR2221233.contigs.RAST.CDS.2680.
- cellobiose [extracellular space] + Phosphoenolpyruvate [cytosol] => 6-Phospho-beta-D-glucosyl-(1,4)-D-glucose [cytosol] + Pyruvate [cytosol]. cellobiose transport via PEPPyr PTS, encoded by ((ERR2221233.contigs.RAST.CDS.3150 or ERR2221233.contigs.RAST.CDS.2049 or ERR2221233.contigs.RAST.CDS.211) and (ERR2221233.contigs.RAST.CDS.210 or ERR2221233.contigs.RAST.CDS.3147 or ERR2221233.contigs.RAST.CDS.2051)) or (ERR2221233.contigs.RAST.CDS.2050 or ERR2221233.contigs.RAST.CDS.212 or ERR2221233.contigs.RAST.CDS.3148).
- ATP [cytosol] + L-cysteinylglycine [extracellular space] + H2O [cytosol] => ADP [cytosol] + L-cysteinylglycine [cytosol] + H+ [cytosol] + phosphate [cytosol]. L-cysteinylglycine transport via ABC system, encoded by ERR2221233.contigs.RAST.CDS.2535 or (ERR2221233.contigs.RAST.CDS.2665 or ERR2221233.contigs.RAST.CDS.2533) or (ERR2221233.contigs.RAST.CDS.2534 or ERR2221233.contigs.RAST.CDS.2666) or (ERR2221233.contigs.RAST.CDS.2531 or ERR2221233.contigs.RAST.CDS.2667).
- CO2 [extracellular space] <=> CO2 [cytosol]. CO2 Transporter via Diffusion, no gene assigned.
- Co2+ [cytosol] <=> Co2+ [extracellular space]. cobalt transport in/out via permease (no H+), encoded by ERR2221233.contigs.RAST.CDS.1222.
- chromate [cytosol] + H+ [extracellular space] <=> chromate [extracellular space] + H+ [cytosol]. chromate transport out via proton antiport, encoded by ERR2221233.contigs.RAST.CDS.2473 or ERR2221233.contigs.RAST.CDS.2472.
- L-cysteine [extracellular space] + H+ [extracellular space] <=> L-cysteine [cytosol] + H+ [cytosol]. L-cysteine reversible transport via proton symport, no gene assigned.
- meso-2,6-Diaminoheptanedioate [extracellular space] + ATP [cytosol] + H2O [cytosol] => meso-2,6-Diaminoheptanedioate [cytosol] + ADP [cytosol] + H+ [cytosol] + phosphate [cytosol]. M-diaminopimelic acid ABC transport, no gene assigned.
- ATP [cytosol] + Dextrin [extracellular space] + H2O [cytosol] => ADP [cytosol] + Dextrin [cytosol] + H+ [cytosol] + phosphate [cytosol]. Dextrin uptake via ABC transporter, no gene assigned.
- ATP [cytosol] + 2-deoxy-D-ribose [extracellular space] + H2O [cytosol] => ADP [cytosol] + 2-deoxy-D-ribose [cytosol] + H+ [cytosol] + phosphate [cytosol]. Deoxyribose transport via ABC system, encoded by ERR2221233.contigs.RAST.CDS.1010 and (ERR2221233.contigs.RAST.CDS.728 or ERR2221233.contigs.RAST.CDS.1012 or ERR2221233.contigs.RAST.CDS.688 or ERR2221233.contigs.RAST.CDS.690 or ERR2221233.contigs.RAST.CDS.2935 or ERR2221233.contigs.RAST.CDS.2372) and (ERR2221233.contigs.RAST.CDS.1011 or ERR2221233.contigs.RAST.CDS.2934 or ERR2221233.contigs.RAST.CDS.729) and ERR2221233.contigs.RAST.CDS.1013.
- H+ [extracellular space] + D-lactate [extracellular space] <=> H+ [cytosol] + D-lactate [cytosol]. D-Lactate Transport via Proton Symport, no gene assigned.
- Ethanol [extracellular space] + H+ [extracellular space] <=> Ethanol [cytosol] + H+ [cytosol]. ethanol reversible transport via proton symport, no gene assigned.
- ATP [cytosol] + Fe2+ [extracellular space] + H2O [cytosol] => ADP [cytosol] + Fe2+ [cytosol] + H+ [cytosol] + phosphate [cytosol]. iron (II) transport via ABC system, encoded by ERR2221233.contigs.RAST.CDS.1852 or ERR2221233.contigs.RAST.CDS.461.
- ATP [cytosol] + Fe3+ [extracellular space] + H2O [cytosol] => ADP [cytosol] + Fe3+ [cytosol] + H+ [cytosol] + phosphate [cytosol]. iron (III) transport via ABC system (EC 3.6.3.30), no gene assigned.
- ATP [cytosol] + Ferrichrome [extracellular space] + H2O [cytosol] => ADP [cytosol] + Ferrichrome [cytosol] + H+ [cytosol] + phosphate [cytosol]. Ferrichrome transport via ABC module, encoded by ERR2221233.contigs.RAST.CDS.1459 and ERR2221233.contigs.RAST.CDS.1460 and ERR2221233.contigs.RAST.CDS.1457.
- Folate [extracellular space] + H+ [extracellular space] <=> Folate [cytosol] + H+ [cytosol]. Folate Transport via Proton Symport, no gene assigned.
- Formate [extracellular space] + H+ [extracellular space] <=> Formate [cytosol] + H+ [cytosol]. formate transport in via proton symport, encoded by ERR2221233.contigs.RAST.CDS.1475.
- D-Fructose [extracellular space] + Phosphoenolpyruvate [cytosol] => D-Fructose 1-phosphate [cytosol] + Pyruvate [cytosol]. D-fructose transport via PEP:Pyr PTS, encoded by (ERR2221233.contigs.RAST.CDS.1637 or ERR2221233.contigs.RAST.CDS.1638) and (ERR2221233.contigs.RAST.CDS.1638 or ERR2221233.contigs.RAST.CDS.1637) and (ERR2221233.contigs.RAST.CDS.1502 or ERR2221233.contigs.RAST.CDS.1963) and (ERR2221233.contigs.RAST.CDS.1638 or ERR2221233.contigs.RAST.CDS.1637) and ERR2221233.contigs.RAST.CDS.1963.
- Fumarate [extracellular space] + H+ [extracellular space] => Fumarate [cytosol] + H+ [cytosol]. fumarate irreversible transport via symport, no gene assigned.
- galactitol [extracellular space] + Phosphoenolpyruvate [cytosol] => Galactitol 1-phosphate [cytosol] + Pyruvate [cytosol]. Galactitol transport via PEP:Pyr PTS, encoded by ERR2221233.contigs.RAST.CDS.1963 and unknown genes and (ERR2221233.contigs.RAST.CDS.1502 or ERR2221233.contigs.RAST.CDS.1963).
- ATP [cytosol] + D-Galactose [extracellular space] + H2O [cytosol] => ADP [cytosol] + D-Galactose [cytosol] + H+ [cytosol] + phosphate [cytosol]. D-galactose transport via ABC system (EC 3.6.3.17), no gene assigned.
- D-Glucosamine [extracellular space] + Phosphoenolpyruvate [cytosol] => D-Glucosamine 6-phosphate [cytosol] + Pyruvate [cytosol]. D-glucosamine transport via PEP:Pyr PTS, encoded by ERR2221233.contigs.RAST.CDS.1963 and (ERR2221233.contigs.RAST.CDS.1963 or ERR2221233.contigs.RAST.CDS.1502).
- ATP [cytosol] + D-glucose [extracellular space] + H2O [cytosol] => ADP [cytosol] + D-glucose [cytosol] + H+ [cytosol] + phosphate [cytosol]. D-glucose transport via ABC system (EC 3.6.3.17), encoded by ((ERR2221233.contigs.RAST.CDS.597 or ERR2221233.contigs.RAST.CDS.1146 or ERR2221233.contigs.RAST.CDS.1764 or ERR2221233.contigs.RAST.CDS.1892) and (ERR2221233.contigs.RAST.CDS.1145 or ERR2221233.contigs.RAST.CDS.598 or ERR2221233.contigs.RAST.CDS.1891) and (ERR2221233.contigs.RAST.CDS.1144 or ERR2221233.contigs.RAST.CDS.1122 or ERR2221233.contigs.RAST.CDS.1890)) or (ERR2221233.contigs.RAST.CDS.1415 or ERR2221233.contigs.RAST.CDS.2916 or ERR2221233.contigs.RAST.CDS.1410).
- D-glucose [extracellular space] + Phosphoenolpyruvate [cytosol] => D-Glucose 6-phosphate [cytosol] + Pyruvate [cytosol]. D-glucose transport via PEP:Pyr PTS, encoded by unknown genes and (ERR2221233.contigs.RAST.CDS.1963 or ERR2221233.contigs.RAST.CDS.2927)) or unknown genes and ERR2221233.contigs.RAST.CDS.1963 and (ERR2221233.contigs.RAST.CDS.1963 or ERR2221233.contigs.RAST.CDS.1502) and (ERR2221233.contigs.RAST.CDS.2927 or ERR2221233.contigs.RAST.CDS.1963)) or (ERR2221233.contigs.RAST.CDS.1741 and ERR2221233.contigs.RAST.CDS.1741).
- ATP [cytosol] + L-glutamine [extracellular space] + H2O [cytosol] => ADP [cytosol] + L-glutamine [cytosol] + H+ [cytosol] + phosphate [cytosol]. L-glutamine transport via ABC system (EC 3.6.3.21), encoded by unknown genes and ERR2221233.contigs.RAST.CDS.1439) or ERR2221233.contigs.RAST.CDS.1440.
- ATP [cytosol] + L-glutamate [extracellular space] + H2O [cytosol] => ADP [cytosol] + L-glutamate [cytosol] + H+ [cytosol] + phosphate [cytosol]. L-glutamate transport via ABC system (EC 3.6.3.21), encoded by ERR2221233.contigs.RAST.CDS.2115.
- L-glutamate [extracellular space] + H+ [extracellular space] <=> L-glutamate [cytosol] + H+ [cytosol]. L-glutamate transport via proton symport, reversible, encoded by ERR2221233.contigs.RAST.CDS.1220 or ERR2221233.contigs.RAST.CDS.1003.
- ATP [cytosol] + Glycyl-L-asparagine [extracellular space] + H2O [cytosol] => ADP [cytosol] + Glycyl-L-asparagine [cytosol] + H+ [cytosol] + phosphate [cytosol]. Glycyl-L-asparagine transport via ABC system, encoded by ERR2221233.contigs.RAST.CDS.2535 or (ERR2221233.contigs.RAST.CDS.2533 or ERR2221233.contigs.RAST.CDS.2665) or (ERR2221233.contigs.RAST.CDS.2666 or ERR2221233.contigs.RAST.CDS.2534) or (ERR2221233.contigs.RAST.CDS.2667 or ERR2221233.contigs.RAST.CDS.2531).
- ATP [cytosol] + Glycyl-L-aspartate [extracellular space] + H2O [cytosol] => ADP [cytosol] + Glycyl-L-aspartate [cytosol] + H+ [cytosol] + phosphate [cytosol]. Glycyl-L-aspartate transport via ABC system, encoded by ERR2221233.contigs.RAST.CDS.2535 or (ERR2221233.contigs.RAST.CDS.2533 or ERR2221233.contigs.RAST.CDS.2665) or (ERR2221233.contigs.RAST.CDS.2666 or ERR2221233.contigs.RAST.CDS.2534) or (ERR2221233.contigs.RAST.CDS.2667 or ERR2221233.contigs.RAST.CDS.2531).
- ATP [cytosol] + Glycerol 3-phosphate [extracellular space] + H2O [cytosol] => ADP [cytosol] + Glycerol 3-phosphate [cytosol] + H+ [cytosol] + phosphate [cytosol]. sn-Glycerol 3-phosphate transport via ABC system (EC 3.6.3.20), encoded by ERR2221233.contigs.RAST.CDS.1418.
- ATP [cytosol] + Gly-Cys [extracellular space] + H2O [cytosol] => ADP [cytosol] + Gly-Cys [cytosol] + H+ [cytosol] + phosphate [cytosol]. Gly-Cys ABC transporter, encoded by ERR2221233.contigs.RAST.CDS.2535 or (ERR2221233.contigs.RAST.CDS.2665 or ERR2221233.contigs.RAST.CDS.2533) or (ERR2221233.contigs.RAST.CDS.2534 or ERR2221233.contigs.RAST.CDS.2666) or (ERR2221233.contigs.RAST.CDS.2531 or ERR2221233.contigs.RAST.CDS.2667).
- ATP [cytosol] + Glycyl-L-glutamine [extracellular space] + H2O [cytosol] => ADP [cytosol] + Glycyl-L-glutamine [cytosol] + H+ [cytosol] + phosphate [cytosol]. Glycyl-L-glutamine transport via ABC system, encoded by ERR2221233.contigs.RAST.CDS.2535 or (ERR2221233.contigs.RAST.CDS.2665 or ERR2221233.contigs.RAST.CDS.2533) or (ERR2221233.contigs.RAST.CDS.2534 or ERR2221233.contigs.RAST.CDS.2666) or (ERR2221233.contigs.RAST.CDS.2667 or ERR2221233.contigs.RAST.CDS.2531).
- ATP [cytosol] + Glycyl-L-glutamate [extracellular space] + H2O [cytosol] => ADP [cytosol] + Glycyl-L-glutamate [cytosol] + H+ [cytosol] + phosphate [cytosol]. Glycyl-L-glutamate transport via ABC system, encoded by ERR2221233.contigs.RAST.CDS.2535 or (ERR2221233.contigs.RAST.CDS.2533 or ERR2221233.contigs.RAST.CDS.2665) or (ERR2221233.contigs.RAST.CDS.2534 or ERR2221233.contigs.RAST.CDS.2666) or (ERR2221233.contigs.RAST.CDS.2531 or ERR2221233.contigs.RAST.CDS.2667).
- Glycylleucine [extracellular space] + H+ [extracellular space] => Glycylleucine [cytosol] + H+ [cytosol]. Transport of Glycylleucine by the Apical Pept1 Amino Acid Transporters, encoded by ERR2221233.contigs.RAST.CDS.2535 or (ERR2221233.contigs.RAST.CDS.2533 or ERR2221233.contigs.RAST.CDS.2665) or (ERR2221233.contigs.RAST.CDS.2666 or ERR2221233.contigs.RAST.CDS.2534) or (ERR2221233.contigs.RAST.CDS.2531 or ERR2221233.contigs.RAST.CDS.2667).
- ATP [cytosol] + Glycyl-L-methionine [extracellular space] + H2O [cytosol] => ADP [cytosol] + Glycyl-L-methionine [cytosol] + H+ [cytosol] + phosphate [cytosol]. Glycyl-L-methionine transport via ABC system, encoded by ERR2221233.contigs.RAST.CDS.2535 or (ERR2221233.contigs.RAST.CDS.2665 or ERR2221233.contigs.RAST.CDS.2533) or (ERR2221233.contigs.RAST.CDS.2666 or ERR2221233.contigs.RAST.CDS.2534) or (ERR2221233.contigs.RAST.CDS.2667 or ERR2221233.contigs.RAST.CDS.2531).
- ATP [cytosol] + Glycylphenylalanine [extracellular space] + H2O [cytosol] => ADP [cytosol] + Glycylphenylalanine [cytosol] + H+ [cytosol] + phosphate [cytosol]. Glycyl-L-phenylalanine transport via ABC system, encoded by ERR2221233.contigs.RAST.CDS.2535 or (ERR2221233.contigs.RAST.CDS.2665 or ERR2221233.contigs.RAST.CDS.2533) or (ERR2221233.contigs.RAST.CDS.2534 or ERR2221233.contigs.RAST.CDS.2666) or (ERR2221233.contigs.RAST.CDS.2531 or ERR2221233.contigs.RAST.CDS.2667).